Organism: Homo sapiens
Category: Metabolite Pathway / Metabolic

Summary:
A triglyceride (TG, triacylglycerol, TAG, or triacylglyceride) is an ester derived from glycerol and three fatty acids. Triglycerides are the main constituents of body fat in humans and other animals, as well as vegetable fat. They are also present in the blood to enable the bidirectional transference of adipose fat and blood glucose from the liver, and are a major component of human skin oils. (Wikipedia) De novo biosynthesis of triglycerides is also known as the phosphatidic acid pathway, and it is mainly associated with the liver and adipose tissue. All membrane-localized enzymes are coloured dark green in the image. First, dihydroxyacetone phosphate (or glycerone phosphate) from glycolysis is used by the cytosolic enzyme glycerol-3-phosphate dehydrogenase [NAD(+)] to synthesize sn-glycerol 3-phosphate. Second, the mitochondrial outer membrane enzyme glycerol-3-phosphate acyltransferase esterifies an acyl-group to the sn-1 position of sn-glycerol 3-phosphate to form 1-acyl-sn-glycerol 3-phosphate (lysophosphatidic acid or LPA). The next three steps are localized to the endoplasmic reticulum membrane. The enzyme 1-acyl-sn-glycerol-3-phosphate acyltransferase converts LPA into phosphatidic acid (1,2-diacyl-sn-glycerol 3-phosphate) by esterifying an acyl-group to the sn-2 position of the glycerol backbone. Next, magnesium-dependent phosphatidate phosphatase catalyzes the conversion of phosphatidic acid into diacylglycerol. Last, the enzyme diacylglycerol O-acyltransferase synthesizes triacylglycerol from diacylglycerol and a fatty acyl-CoA.

Steps:
1. NADH + Dihydroxyacetone phosphate + Hydrogen Ion => NAD + Glycerol 3-phosphate; enzyme: Glycerol-3-phosphate dehydrogenase [NAD(+)], cytoplasmic (GPD1)
2. Decanoyl-CoA + Glycerol 3-phosphate => Coenzyme A + LPA(10:0/0:0); enzyme: Glycerol-3-phosphate acyltransferase 1, mitochondrial (GPAM)
3. LPA(10:0/0:0) + Isoeicosanoyl-CoA => Coenzyme A + PA(10:0/i-20:0); enzyme: 1-acyl-sn-glycerol-3-phosphate acyltransferase alpha (AGPAT1)
4. PA(10:0/i-20:0) + Water => Phosphate + DG(10:0/i-20:0/0:0); enzyme: Phosphatidate phosphatase LPIN1 (LPIN1)
5. Nonadecanoyl-CoA + DG(10:0/i-20:0/0:0) => Coenzyme A + TG(10:0/i-20:0/19:0); enzyme: Diacylglycerol O-acyltransferase 1 (DGAT1)

Linked pathways:
Glycolysis via Dihydroxyacetone phosphate

Proteins:
Glycerol-3-phosphate acyltransferase 1, mitochondrial (GPAM, Q9HCL2); Glycerol-3-phosphate dehydrogenase [NAD(+)], cytoplasmic (GPD1, P21695); 1-acyl-sn-glycerol-3-phosphate acyltransferase alpha (AGPAT1, Q99943); Diacylglycerol O-acyltransferase 1 (DGAT1, O75907); Phosphatidate phosphatase LPIN1 (LPIN1, Q14693)

Metabolites:
Coenzyme A; DG(10:0/i-20:0/0:0); Decanoyl-CoA; Dihydroxyacetone phosphate; Glycerol 3-phosphate; Hydrogen Ion; Isoeicosanoyl-CoA; LPA(10:0/0:0); NAD; NADH; Nonadecanoyl-CoA; PA(10:0/i-20:0); Phosphate; TG(10:0/i-20:0/19:0); Water

References:
PMID 18238778, PMID 21873652, PMID 16214399, PMID 8944226, PMID 24549054, PMID 7772607, PMID 14702039, PMID 17974005

Pathway: De Novo Triacylglycerol Biosynthesis TG(10:0/i-20:0/19:0) (SMP0032301, PW033200)